Biosynthesis of siderophore group nonribosomal peptides - Brucella canis RM6/66
KEGG pathway bcar01053
Organism: Brucella canis RM6/66 (Prokaryotes > Bacteria > Alphaproteobacteria > Brucella)
Genes are placed on KEGG's reference pathway by orthology. The organism may not use every step.
Class: Metabolism > Metabolism of terpenoids and polyketides

## Reactions
Chorismate <=> Isochorismate (R01717, EC 5.4.4.2). Catalysed by isochorismate synthase: DK60_2905, DK60_2906.
Isochorismate => (2S,3S)-2,3-Dihydro-2,3-dihydroxybenzoate. Isochorismate + H2O <=> (2S,3S)-2,3-Dihydro-2,3-dihydroxybenzoate + Pyruvate (R03037, EC 3.3.2.1). Catalysed by bifunctional isochorismate lyase / aryl carrier protein: entB (DK60_2903).
(2S,3S)-2,3-Dihydro-2,3-dihydroxybenzoate => 2,3-Dihydroxybenzoate. (2S,3S)-2,3-Dihydro-2,3-dihydroxybenzoate + NAD+ <=> 2,3-Dihydroxybenzoate + NADH + H+ (R01505, EC 1.3.1.28). Catalysed by 2,3-dihydro-2,3-dihydroxybenzoate dehydrogenase: DK60_2902.
2,3-Dihydroxybenzoate => Enterochelin. 6 ATP + 3 2,3-Dihydroxybenzoate + 3 L-Serine <=> Enterochelin + 6 AMP + 6 Diphosphate (R07644, EC 6.3.2.14). Catalysed by bifunctional isochorismate lyase / aryl carrier protein: entB; enterobactin synthetase component D / holo-[acyl-carrier protein] synthase: DK60_2900; 2,3-dihydroxybenzoate---[aryl-carrier protein] ligase: DK60_2904; L-serine---[L-seryl-carrier protein] ligase: DK60_2907.
